Fructose and mannose metabolism in an organism or community that the file does not name
Subsystem of 1496.3070.PATRIC.KEGGprot.bhi (csbl/cdifficile_diet_interactions), a genome-scale metabolic model of an organism or community that the file does not name. It holds 18 reactions and 68 genes.
The model file names no subsystems; reactions are grouped by the subsystem or pathway that their identifiers have in BiGG, VMH, KEGG or MetaCyc, so a group may be only a fragment of its pathway.
Gene identifiers with a prefix, such as cdf:CD630_22770, appear to be sequence matches in KEGG and can belong to other species.

1. L-Fuculose-1-Phosphate Lactaldehyde-Lyase (rxn31851_c), EC 4.1.2.17
   L-Fuculose1-phosphate ⇌ Glycerone-phosphate + L-Lactaldehyde  (cytosol)
   Genes: cdf:CD630_22770 or cdf:CD630_00450

2. D-Fructose 1-phosphate D-glyceraldehyde-3-phosphate-lyase (rxn38459_c), EC 4.1.2.13
   D-fructose-1-phosphate ⇌ Glycerone-phosphate + D-Glyceraldehyde  (cytosol)
   Genes: cdc:CD196_2932 or cdc:CD196_0388

3. Protein-N(pai)-phosphohistidine:sugar N(pai)-phosphotransferase (rxn15351_c), EC 2.7.1.69
   beta-D-Mannose + Protein N-pros-phosphohistidine ⇌ D-mannose-6-phosphate + Protein histidine  (cytosol)
   Genes: cdf:CD630_02840 or abae:CL176_08740 or cdf:CD630_10740 or lca:LSEI_2776 or cdf:CD630_04930 or cdc:CD196_0451 or cdf:CD630_32780 or tto:Thethe_01739 or cdf:CD630_04910 or lzh:D1B17_12095 or cdf:CD630_30690 or bcoa:BF29_3047 or tep:TepRe1_1697 or cdf:CD630_30670 or bcl:ABC4073 or cdf:CD630_32770 or pdc:CDIF630_03351 or lcs:LCBD_0389 or cdf:CD630_30700

4. D-mannose-6-phosphate aldose-ketose-isomerase (rxn32684_c), EC 5.3.1.8
   D-mannose-6-phosphate ⇌ 6-O-phosphonato-beta-D-fructofuranose  (cytosol)
   Genes: cdf:CD630_24910 or pyn:PNA2_1456

5. Diphosphate:Beta-D-Fructose-6-Phosphate 1-Phosphotransferase (rxn15298_c), EC 2.7.1.90
   PPi + 6-O-phosphonato-beta-D-fructofuranose ⇌ 1,6-di-O-phosphonato-beta-D-fructofuranose + Phosphate + H+  (cytosol)
   Genes: cdf:CD630_31100

6. ATP:D-fructose 6-phosphotransferase (rxn32658_c), EC 2.7.1.1, 2.7.1.4
   ATP + D-Fructose ⇌ ADP + H+ + 6-O-phosphonato-beta-D-fructofuranose  (cytosol)
   Genes: cdf:CD630_18060

7. D-Mannitol-1-Phosphate:Nad+ 5-Oxidoreductase (rxn15354_c), EC 1.1.1.140
   NAD + D-mannitol-1-phosphate ⇌ NADH + H+ + 6-O-phosphonato-beta-D-fructofuranose  (cytosol)
   Genes: cdf:CD630_23310

8. D-Mannose 6-phosphate 1,6-phosphomutase (rxn32754_c), EC 5.4.2.8
   D-Mannose1-phosphate ⇌ D-mannose-6-phosphate  (cytosol)
   Genes: lmf:LMOf2365_1901

9. Protein-N(pai)-phosphohistidine:sugar N(pai)-phosphotransferase (rxn06983_c), EC 2.7.1.69
   Sorbitol + Protein N-pros-phosphohistidine ⇌ D-mannitol-1-phosphate + Protein histidine  (cytosol)
   Genes: cdf:CD630_24140 or cdf:CD630_24170 or cdf:CD630_24180

10. Protein-N(pai)-phosphohistidine:sugar N(pai)-phosphotransferase (rxn06348_c), EC 2.7.1.69
   D-Fructose + Protein N-pros-phosphohistidine ⇌ D-fructose-1-phosphate + Protein histidine  (cytosol)
   Genes: hli:HLI_15845 or cdc:CD196_2867 or cdf:CD630_22690 or pdc:CDIF630_03298 or cdf:CD630_25660 or cdc:CD196_2334 or cdf:CD630_30140 or gwc:GWCH70_3394 or tit:Thit_2024 or cdf:CD630_31340 or cdf:CD630_30150 or bpu:BPUM_0217 or far:ABE41_017920 or tep:TepRe1_2251 or cdf:CD630_25670 or cdf:CD630_02060 or roc:HF520_02025 or puf:UFO1_3332 or pdc:CDIF630_03417

11. Fructose-1-Phosphate Kinase (rxn30019_c), EC 2.7.1.56
   ATP + D-fructose-1-phosphate ⇌ ADP + H+ + D-fructose-1,6-bisphosphate  (cytosol)
   Genes: cdc:CD196_2125

12. Protein-N(pai)-phosphohistidine:sugar N(pai)-phosphotransferase (rxn06224_c), EC 2.7.1.69
   D-Mannitol + Protein N-pros-phosphohistidine ⇌ 1-O-phosphonato-D-mannitol + Protein histidine  (cytosol)
   Genes: esx:ESOMN_v1c03080 or dat:HRM2_08670 or cdf:CD630_23340 or cdf:CD630_23320

13. Protein-N(pai)-phosphohistidine:sugar N(pai)-phosphotransferase (rxn06578_c), EC 2.7.1.69
   L-Sorbose + Protein N-pros-phosphohistidine ⇌ L-Sorbose 1P + Protein histidine  (cytosol)
   Genes: cdy:F3K33_23370

14. D-Allose-6-Phosphate Aldose-Ketose-Isomerase (rxn08113_c), EC 5.3.1.-
   D-Allose 6-phosphate ⇌ Allulose 6-phosphate  (cytosol)
   Genes: cdf:CD630_34800 or hor:Hore_17930 or cdf:CD630_23200

15. Mannose-1-Phosphate Guanylyltransferase (rxn33633_c), EC 2.7.7.13
   D-Mannose1-phosphate + GTP → GDP-mannose + PPi  (cytosol)
   Genes: ful:C4N20_04100 or cdf:CD630_27790 or pyn:PNA2_1456

16. D-Glucitol:NAD+ 2-oxidoreductase (rxn00634_c), EC 1.1.1.124, 1.1.1.138, 1.1.1.14
   NAD + Sorbitol ⇌ NADH + H+ + D-Fructose  (cytosol)
   Genes: cdf:CD630_23230 or cdf:CD630_23240 or cdc:CD196_2134 or cdf:CD630_04900

17. alpha-D-Glucose aldose-ketose-isomerase (rxn32387_c), EC 5.3.1.5
   ALPHA-D-GLUCOSE ⇌ D-Fructose  (cytosol)
   Genes: cdf:CD630_30640

18. L-fucose:NAD+ 1-oxidoreductase (rxn14044_c), EC 1.1.1.122
   L-Fucose + NAD ⇌ L-Fucono-1,5-lactone + NADH + H+  (cytosol)
   Genes: rxy:Rxyl_3006